Thiamine metabolism in Cereibacter sphaeroides
Subsystem of Rhodobacter_sphaeroides_metabolic_model_iRsp1140 (Fxe/biomodels), a genome-scale metabolic model of Cereibacter sphaeroides. It holds 7 reactions and 7 genes.

- ATP + Thiamine ⇌ AMP + Thiamindiphosphate in the cytosol. thiamine diphosphokinase, encoded by RSP_0363.
- Thiamindiphosphate + H2O → Thiaminmonophosphate + Orthophosphate + 2 H in the cytosol. putative deoxyribonucleotide triphosphate pyrophosphatase, encoded by RSP_1222.
- 2-Methyl-4-amino-5-hydroxymethylpyrimidinediphosphate + 4-Methyl-5-(2-phosphoethyl)-thiazole + 2 H ⇌ Diphosphate + Thiaminmonophosphate in the cytosol. thiamine-phosphate pyrophosphorylase, encoded by RSP_0648 or RSP_3828.
- Thiamine + H2O → 4-Amino-5-hydroxymethyl-2-methylpyrimidine + 5-(2-Hydroxyethyl)-4-methylthiazole + H in the cytosol. Thiamin hydrolase, encoded by RSP_3694.
- ATP + 4-Amino-5-hydroxymethyl-2-methylpyrimidine ⇌ ADP + 4-Amino-2-methyl-5-phosphomethylpyrimidine + H in the cytosol. phosphomethylpyrimidine kinase, encoded by RSP_0647.
- ATP + 4-Amino-2-methyl-5-phosphomethylpyrimidine ⇌ ADP + 2-Methyl-4-amino-5-hydroxymethylpyrimidinediphosphate in the cytosol. phosphomethylpyrimidine kinase, encoded by RSP_0647.
- ATP + 5-(2-Hydroxyethyl)-4-methylthiazole ⇌ ADP + 4-Methyl-5-(2-phosphoethyl)-thiazole + H in the cytosol. putative hydoxyethylthiazole kinase, encoded by RSP_0649.